One subsystem of SGB_006 (petemeng/metagenomics-best-practices), a genome-scale metabolic model of an organism or community that the file does not name: 3 reactions and 3 genes.

1. S-adenosyl-L-methionine:tRNA 5-methylaminomethyl-2-thiouridinemethyltransferase, EC 2.1.1.61
   S-Adenosyl-L-methionine + tRNA containing 5-aminomethyl-2-thiouridine -> H+ + S-Adenosyl-homocysteine + tRNA containing 5-methylaminomethyl-2-thiouridylate  (cytosol)
   Genes: SGB_006__k141_43886_2
   KEGG R00601; MetaNetX MNXR106599

2. RXN-9787, EC 2.8.1.7
   L-Cysteine + a [ThiI sulfur-carrier protein]-L-cysteine -> L-Alanine + a ThiI persulfide  (cytosol)
   Genes: SGB_006__k141_1480_2 or SGB_006__k141_44024_5

3. RXN-9788, EC 2.8.1.7
   2 Reducedferredoxin + a ThiI persulfide + Adenylated-ThiS-Proteins -> AMP + 2 Oxidizedferredoxin + a [ThiI sulfur-carrier protein]-L-cysteine + C-terminal Gly-NH-CH(2)-C(O)SH residue  (cytosol)
   Genes: SGB_006__k141_1480_2 or SGB_006__k141_44024_5

Subsystem: tRNA-uridine 2-thiolation and selenation (bacteria)